Nitrogen metabolism in Polynucleobacter necessarius subsp. necessarius (strain STIR1)
Subsystem of Path2Models BMID000000140517, a genome-scale metabolic model of Polynucleobacter necessarius subsp. necessarius (strain STIR1). It holds 3 reactions and 3 genes.
The model assigns no subsystems; reactions are grouped by the KEGG pathway of their KEGG reaction, so a group may be only a fragment of its pathway. Arrows are two-way because the pipeline did not curate directions.

reaction | equation | compartment | EC | gene rule | PMID
L-Glutamate:ammonia ligase (ADP-forming) | H(+) + L-glutamine zwitterion + ADP + phosphate <-> NH4(+) + ATP + L-glutamate | intracellular | 6.3.1.2 | Pnec_0697 | -
ethylnitronate:oxygen 2-oxidoreductase (nitrite-forming) | H(+) + nitrite + H2O + flavin mononucleotide + acetaldehyde <-> FMNH2 + nitroethane + dioxygen | intracellular | 1.13.12.16 | Pnec_0958 | -
carbonate hydro-lyase (carbon-dioxide-forming) | H(+) + bicarbonate <-> CO(2) + H2O | intracellular | 1.6.5.4, 4.2.1.1 | Pnec_1746 | -